KBase model GCF_900093775.1: Pyruvate metabolism
Organism: Bacillus glycinifermentans
9 reactions and 13 genes.
The model file names no subsystems; reactions are grouped by the subsystem or pathway that their identifiers have in BiGG, VMH, KEGG or MetaCyc, so a group may be only a fragment of its pathway.

reaction | equation | compartment | EC | gene rule | PMID
rxn00162_c0: oxaloacetate carboxy-lyase (pyruvate-forming) | Oxaloacetate + H+ => CO2 + Pyruvate | cytosol | 1.1.1.38, 1.1.1.40, 4.1.1.112 | BGLY_RS22170 | -
rxn00147_c0: ATP:pyruvate,water phosphotransferase | H2O + ATP + Pyruvate => Phosphate + AMP + Phosphoenolpyruvate + 3 H+ | cytosol | 2.7.9.2 | BGLY_RS03545 and BGLY_RS11760 | -
rxn00145_c0: (S)-Lactate:ferricytochrome-c 2-oxidoreductase | 2 Cytochrome c3+ + L-Lactate <=> Pyruvate + 2 H+ + 2 Cytochrome c2+ | cytosol | 1.1.2.3 | BGLY_RS02020 | -
rxn00157_c0: Acetyl-CoA:formate C-acetyltransferase | Acetyl-CoA + Formate <=> CoA + Pyruvate | cytosol | 2.3.1.54 | BGLY_RS11505 or BGLY_RS11510 | -
rxn01053_c0: (S)-lactaldehyde:NAD+ oxidoreductase | H2O + NAD + L-Lactaldehyde <=> NADH + 2 H+ + L-Lactate | cytosol | 1.2.1.-, 1.2.1.21, 1.2.1.22 | BGLY_RS19635 | -
rxn00227_c0: Acetyl phosphate phosphohydrolase | H2O + Acetylphosphate => Phosphate + Acetate + H+ | cytosol | 3.6.1.7 | BGLY_RS04210 | -
rxn00330_c0: acetyl-CoA:glyoxylate C-acetyltransferase (thioester-hydrolysing, carboxymethyl-forming) | H2O + Acetyl-CoA + Glyoxalate => CoA + H+ + L-Malate | cytosol | 2.3.3.9, 4.1.3.2 | BGLY_RS22810 | -
rxn00159_c0: (S)-malate:NAD+ oxidoreductase (decarboxylating) | NAD + L-Malate => NADH + CO2 + Pyruvate | cytosol | 1.1.1.38, 1.1.1.39 | BGLY_RS04020 or (BGLY_RS21610 and BGLY_RS17485) | -
rxn00161_c0: (S)-Malate:NADP+ oxidoreductase(oxaloacetate-decarboxylating) | NADP + L-Malate => NADPH + CO2 + Pyruvate | cytosol | 1.1.1.40 | BGLY_RS17095 | -

Genes: BGLY_RS03545, BGLY_RS11760, BGLY_RS22170, BGLY_RS02020, BGLY_RS19635, BGLY_RS04020, BGLY_RS21610, BGLY_RS17485, BGLY_RS04210, BGLY_RS17095, BGLY_RS11505, BGLY_RS11510, BGLY_RS22810